Folate transport and metabolism - Salmonella enterica subsp. enterica serovar Heidelberg 41578
KEGG pathway seeh04981
Organism: Salmonella enterica subsp. enterica serovar Heidelberg 41578 (Prokaryotes > Bacteria > Enterobacteria > Salmonella)
Derived from the reference map by orthology, which does not show that the pathway is active here.
Class: Organismal Systems > Digestive system

[Genes]
* SEEH1578_01425: 5-formyltetrahydrofolate cyclo-ligase family protein [K01934; EC 6.3.3.2]
* folA (SEEH1578_09465): dihydrofolate reductase [K00287; EC 1.5.1.3]
* glyA (SEEH1578_22095): serine hydroxymethyltransferase [K00600; EC 2.1.2.1]
* thyA (SEEH1578_01060): thymidylate synthase [K00560; EC 2.1.1.45]
* metH (SEEH1578_07100): B12-dependent methionine synthase [K00548; EC 2.1.1.13]
